1144317.0 (lanl/friendlyNets): Riboflavin metabolism
Organism: Acidovorax sp. CF316
9 reactions and 5 genes.
The model file names no subsystems; reactions are grouped by the subsystem or pathway that their identifiers have in BiGG, VMH, KEGG or MetaCyc, so a group may be only a fragment of its pathway.

1. D-ribulose 5-phosphate formate-lyase (L-3,4-dihydroxybutan-2-one 4-phosphate-forming), EC 4.1.99.12
   D-Ribulose5-phosphate => Formate + 3-4-dihydroxy-2-butanone4-phosphate + H+  (cytosol)
   Genes: EJE50090.1

2. 5-amino-6-(D-ribitylamino)uracil butanedionetransferase, EC 2.5.1.78
   4--1-D-Ribitylamino-5-aminouracil + 3-4-dihydroxy-2-butanone4-phosphate => 6-7-Dimethyl-8--1-D-ribityllumazine + 2 H2O + Phosphate + H+  (cytosol)
   Genes: EJE50091.1

3. 6,7-Dimethyl-8-(1-D-ribityl)lumazine:6,7-dimethyl-8-(1-D-ribityl)lumazine 2,3-butanediyltransferase, EC 2.5.1.9
   H+ + 2 6-7-Dimethyl-8--1-D-ribityllumazine => Riboflavin + 4--1-D-Ribitylamino-5-aminouracil  (cytosol)
   Genes: EJE54019.1

4. ATP:riboflavin 5'-phosphotransferase, EC 2.7.1.26
   Riboflavin + ATP => ADP + FMN + H+  (cytosol)
   Genes: EJE53311.1

5. ATP:FMN adenylyltransferase, EC 2.7.7.2
   ATP + FMN => PPi + FAD  (cytosol)
   Genes: EJE53311.1

6. GTP 7,8-8,9-dihydrolase (diphosphate-forming), EC 3.5.4.25
   3 H2O + GTP => 2,5-Diamino-6-(5'-phosphoribosylamino)-4-pyrimidineone + PPi + Formate + 3 H+  (cytosol)
   Genes: EJE50090.1

7. 2,5-Diamino-6-hydroxy-4-(5-phosphoribosylamino)-pyrimidine 2-aminohydrolase, EC 3.5.4.26
   H2O + H+ + 2,5-Diamino-6-(5'-phosphoribosylamino)-4-pyrimidineone => 5-Amino-6--5-phosphoribosylaminouracil + NH3  (cytosol)
   Genes: EJE54558.1

8. 5-amino-6-(5-phosphoribitylamino)uracil:NADP+ 1'-oxidoreductase, EC 1.1.1.193
   5-Amino-6--5-phosphoribitylaminouracil + NADP <=> NADPH + H+ + 5-Amino-6--5-phosphoribosylaminouracil  (cytosol)
   Genes: EJE54558.1

9. 2,5-diamino-6-ribitylamino-4(3H)-pyrimidinone 5'-phosphate deaminase, EC 3.5.4.-
   2,5-diamino-6-ribitylamino-4(3H)-pyrimidinone 5'-phosphate + H2O + H+ => NH3 + 5-Amino-6--5-phosphoribitylaminouracil  (cytosol)
   Genes: EJE54558.1

Genes: EJE50090.1, EJE53311.1, EJE50091.1, EJE54019.1, EJE54558.1